eciML1515-isozyme (HanhanXioyoge/ECOMAP): Reactions with no subsystem (part 1 of 5)
Organism: Escherichia coli str. K-12 substr. MG1655
851 reactions and 360 genes.

1. 2 deoxyglucose 6 phosphatase, EC 3.1.3.68
   2 Deoxy D glucose 6 phosphate + H2O + 0.589444 prot_pool -> 2 Deoxy D glucose + Phosphate  (cytosol)
   Genes: yigL [b3826]

2. 2 deoxyglucose 6 phosphatase, EC 3.1.3.68
   2 Deoxy D glucose 6 phosphate + H2O + 0.0928684 prot_pool -> 2 Deoxy D glucose + Phosphate  (cytosol)
   Genes: hxpB [b1727]

3. 2 deoxyglucose 6 phosphatase, EC 3.1.3.68
   2 Deoxy D glucose 6 phosphate + H2O + 0.491624 prot_pool -> 2 Deoxy D glucose + Phosphate  (cytosol)
   Genes: hxpA [b2293]

4. 2 deoxyglucose 6 phosphatase, EC 3.1.3.68
   2 Deoxy D glucose 6 phosphate + H2O + 0.6748 prot_pool -> 2 Deoxy D glucose + Phosphate  (cytosol)
   Genes: cof [b0446]

5. 2-Methyl-4-amino-5-hydroxymethylpyrimidine diphosphatase
   2-Methyl-4-amino-5-hydroxymethylpyrimidine diphosphate + H2O + 0.785791 prot_pool -> 4-Amino-2-methyl-5-phosphomethylpyrimidine + H+ + Phosphate  (cytosol)
   Genes: cof [b0446]

6. 2-Methyl-4-amino-5-hydroxymethylpyrimidine diphosphatase
   2-Methyl-4-amino-5-hydroxymethylpyrimidine diphosphate + H2O + 9.17087 prot_pool -> 4-Amino-2-methyl-5-phosphomethylpyrimidine + H+ + Phosphate  (cytosol)
   Genes: nudJ [b1134]

7. 3-hydroxyacyl-[acyl-carrier-protein] dehydratase (n-C10:0), EC 2.3.1.85, 4.2.1.58, 4.2.1.60, 2.3.1.86, 4.2.1.61, 4.2.1.59, 2.3.1.-
   (R)-3-Hydroxydecanoyl-[acyl-carrier protein] + 0.0721804 prot_pool -> H2O + Trans-Dec-2-enoyl-[acyl-carrier protein]  (cytosol)
   Genes: fabA [b0954]

8. 3-hydroxyacyl-[acyl-carrier-protein] dehydratase (n-C10:0), EC 2.3.1.85, 4.2.1.58, 4.2.1.60, 2.3.1.86, 4.2.1.61, 4.2.1.59, 2.3.1.-
   (R)-3-Hydroxydecanoyl-[acyl-carrier protein] + 0.0648135 prot_pool -> H2O + Trans-Dec-2-enoyl-[acyl-carrier protein]  (cytosol)
   Genes: fabZ [b0180]

9. 3-hydroxyacyl-[acyl-carrier-protein] dehydratase (n-C12:0), EC 2.3.1.85, 4.2.1.58, 4.2.1.60, 2.3.1.86, 4.2.1.61, 4.2.1.59, 2.3.1.-
   (R)-3-Hydroxydodecanoyl-[acyl-carrier protein] + 0.0648135 prot_pool -> H2O + Trans-Dodec-2-enoyl-[acyl-carrier protein]  (cytosol)
   Genes: fabZ [b0180]

10. 3-hydroxyacyl-[acyl-carrier-protein] dehydratase (n-C12:0), EC 2.3.1.85, 4.2.1.58, 4.2.1.60, 2.3.1.86, 4.2.1.61, 4.2.1.59, 2.3.1.-
   (R)-3-Hydroxydodecanoyl-[acyl-carrier protein] + 0.0721804 prot_pool -> H2O + Trans-Dodec-2-enoyl-[acyl-carrier protein]  (cytosol)
   Genes: fabA [b0954]

11. 3-hydroxyacyl-[acyl-carrier-protein] dehydratase (n-C12:1), EC 4.2.1.61
   (R)-3-hydroxy-cis-dodec-5-enoyl-[acyl-carrier protein] + 0.392201 prot_pool -> H2O + Trans-3-cis-5-dodecenoyl-[acyl-carrier protein]  (cytosol)
   Genes: fabA [b0954]

12. 3-hydroxyacyl-[acyl-carrier-protein] dehydratase (n-C12:1), EC 4.2.1.61
   (R)-3-hydroxy-cis-dodec-5-enoyl-[acyl-carrier protein] + 0.758304 prot_pool -> H2O + Trans-3-cis-5-dodecenoyl-[acyl-carrier protein]  (cytosol)
   Genes: fabZ [b0180]

13. 3-hydroxyacyl-[acyl-carrier-protein] dehydratase (n-C14:0), EC 2.3.1.85, 2.3.1.86, 4.2.1.61, 4.2.1.59, 2.3.1.-
   (R)-3-Hydroxytetradecanoyl-[acyl-carrier protein] + 0.0721804 prot_pool -> H2O + Trans-Tetradec-2-enoyl-[acyl-carrier protein]  (cytosol)
   Genes: fabA [b0954]

14. 3-hydroxyacyl-[acyl-carrier-protein] dehydratase (n-C14:0), EC 2.3.1.85, 2.3.1.86, 4.2.1.61, 4.2.1.59, 2.3.1.-
   (R)-3-Hydroxytetradecanoyl-[acyl-carrier protein] + 0.0648135 prot_pool -> H2O + Trans-Tetradec-2-enoyl-[acyl-carrier protein]  (cytosol)
   Genes: fabZ [b0180]

15. 3-hydroxyacyl-[acyl-carrier-protein] dehydratase (n-C14:1), EC 4.2.1.61
   (R)-3-hydroxy-cis-myristol-7-eoyl-[acyl-carrier protein] + 0.00272731 prot_pool -> H2O + Trans-3-cis-7-myristoleoyl-[acyl-carrier protein]  (cytosol)
   Genes: fabA [b0954]

16. 3-hydroxyacyl-[acyl-carrier-protein] dehydratase (n-C14:1), EC 4.2.1.61
   (R)-3-hydroxy-cis-myristol-7-eoyl-[acyl-carrier protein] + 0.00244896 prot_pool -> H2O + Trans-3-cis-7-myristoleoyl-[acyl-carrier protein]  (cytosol)
   Genes: fabZ [b0180]

17. 3-hydroxyacyl-[acyl-carrier-protein] dehydratase (n-C16:0), EC 2.3.1.85, 2.3.1.86, 4.2.1.61, 4.2.1.59, 2.3.1.-
   R-3-hydroxypalmitoyl-[acyl-carrier protein] + 0.0721804 prot_pool -> H2O + Trans-Hexadec-2-enoyl-[acyl-carrier protein]  (cytosol)
   Genes: fabA [b0954]

18. 3-hydroxyacyl-[acyl-carrier-protein] dehydratase (n-C16:0), EC 2.3.1.85, 2.3.1.86, 4.2.1.61, 4.2.1.59, 2.3.1.-
   R-3-hydroxypalmitoyl-[acyl-carrier protein] + 0.0648135 prot_pool -> H2O + Trans-Hexadec-2-enoyl-[acyl-carrier protein]  (cytosol)
   Genes: fabZ [b0180]

19. 3-hydroxyacyl-[acyl-carrier-protein] dehydratase (n-C16:1), EC 4.2.1.61
   (R)-3-hydroxy-cis-palm-9-eoyl-[acyl-carrier protein] + 0.372008 prot_pool -> H2O + Trans-3-cis-9-palmitoleoyl-[acyl-carrier protein]  (cytosol)
   Genes: fabA [b0954]

20. 3-hydroxyacyl-[acyl-carrier-protein] dehydratase (n-C16:1), EC 4.2.1.61
   (R)-3-hydroxy-cis-palm-9-eoyl-[acyl-carrier protein] + 0.766995 prot_pool -> H2O + Trans-3-cis-9-palmitoleoyl-[acyl-carrier protein]  (cytosol)
   Genes: fabZ [b0180]

21. 3-hydroxyacyl-[acyl-carrier-protein] dehydratase (n-C18:0), EC 4.2.1.61, 4.2.1.-, 2.3.1.-
   (R)-3-Hydroxyoctadecanoyl-[acyl-carrier protein] + 0.665807 prot_pool -> H2O + Trans-octadec-2-enoyl-[acyl-carrier protein]  (cytosol)
   Genes: fabA [b0954]

22. 3-hydroxyacyl-[acyl-carrier-protein] dehydratase (n-C18:0), EC 4.2.1.61, 4.2.1.-, 2.3.1.-
   (R)-3-Hydroxyoctadecanoyl-[acyl-carrier protein] + 2.25864 prot_pool -> H2O + Trans-octadec-2-enoyl-[acyl-carrier protein]  (cytosol)
   Genes: fabZ [b0180]

23. 3-hydroxyacyl-[acyl-carrier-protein] dehydratase (n-C18:1), EC 4.2.1.61
   (R)-3-hydroxy-cis-vacc-11-enoyl-[acyl-carrier protein] + 0.369256 prot_pool -> H2O + Trans-3-cis-11-vacceoyl-[acyl-carrier protein]  (cytosol)
   Genes: fabA [b0954]

24. 3-hydroxyacyl-[acyl-carrier-protein] dehydratase (n-C18:1), EC 4.2.1.61
   (R)-3-hydroxy-cis-vacc-11-enoyl-[acyl-carrier protein] + 0.811688 prot_pool -> H2O + Trans-3-cis-11-vacceoyl-[acyl-carrier protein]  (cytosol)
   Genes: fabZ [b0180]

25. 3-hydroxyacyl-[acyl-carrier-protein] dehydratase (n-C4:0), EC 4.2.1.58
   (3R)-3-Hydroxyacyl-[acyl-carrier protein] + 0.00272731 prot_pool -> But-2-enoyl-[acyl-carrier protein] + H2O  (cytosol)
   Genes: fabA [b0954]

26. 3-hydroxyacyl-[acyl-carrier-protein] dehydratase (n-C4:0), EC 4.2.1.58
   (3R)-3-Hydroxyacyl-[acyl-carrier protein] + 0.00244896 prot_pool -> But-2-enoyl-[acyl-carrier protein] + H2O  (cytosol)
   Genes: fabZ [b0180]

27. 3-hydroxyacyl-[acyl-carrier-protein] dehydratase (n-C6:0), EC 2.3.1.85, 4.2.1.58, 2.3.1.86, 4.2.1.59, 2.3.1.-
   (R)-3-Hydroxyhexanoyl-[acyl-carrier protein] + 0.0721804 prot_pool -> H2O + Trans-Hex-2-enoyl-[acyl-carrier protein]  (cytosol)
   Genes: fabA [b0954]

28. 3-hydroxyacyl-[acyl-carrier-protein] dehydratase (n-C6:0), EC 2.3.1.85, 4.2.1.58, 2.3.1.86, 4.2.1.59, 2.3.1.-
   (R)-3-Hydroxyhexanoyl-[acyl-carrier protein] + 0.0648135 prot_pool -> H2O + Trans-Hex-2-enoyl-[acyl-carrier protein]  (cytosol)
   Genes: fabZ [b0180]

29. 3-hydroxyacyl-[acyl-carrier-protein] dehydratase (n-C8:0), EC 2.3.1.85, 4.2.1.58, 2.3.1.86, 4.2.1.61, 4.2.1.59, 2.3.1.-
   (R)-3-Hydroxyoctanoyl-[acyl-carrier protein] + 0.0721804 prot_pool -> H2O + Trans-Oct-2-enoyl-[acyl-carrier protein]  (cytosol)
   Genes: fabA [b0954]

30. 3-hydroxyacyl-[acyl-carrier-protein] dehydratase (n-C8:0), EC 2.3.1.85, 4.2.1.58, 2.3.1.86, 4.2.1.61, 4.2.1.59, 2.3.1.-
   (R)-3-Hydroxyoctanoyl-[acyl-carrier protein] + 0.0648135 prot_pool -> H2O + Trans-Oct-2-enoyl-[acyl-carrier protein]  (cytosol)
   Genes: fabZ [b0180]

31. 3-oxoacyl-[acyl-carrier-protein] synthase (n-C10:0), EC 2.3.1.86
   H+ + Malonyl-[acyl-carrier protein] + Octanoyl-ACP (n-C8:0ACP) + 0.0986412 prot_pool -> 3-Oxodecanoyl-[acyl-carrier protein] + Acyl carrier protein + CO2  (cytosol)
   Genes: fabB [b2323]

32. 3-oxoacyl-[acyl-carrier-protein] synthase (n-C10:0), EC 2.3.1.86
   H+ + Malonyl-[acyl-carrier protein] + Octanoyl-ACP (n-C8:0ACP) + 0.0996435 prot_pool -> 3-Oxodecanoyl-[acyl-carrier protein] + Acyl carrier protein + CO2  (cytosol)
   Genes: fabF [b1095]

33. 3-oxoacyl-[acyl-carrier-protein] synthase (n-C12:0), EC 2.3.1.86
   Decanoyl-ACP (n-C10:0ACP) + H+ + Malonyl-[acyl-carrier protein] + 0.0996435 prot_pool -> 3-Oxododecanoyl-[acyl-carrier protein] + Acyl carrier protein + CO2  (cytosol)
   Genes: fabF [b1095]

34. 3-oxoacyl-[acyl-carrier-protein] synthase (n-C12:0), EC 2.3.1.86
   Decanoyl-ACP (n-C10:0ACP) + H+ + Malonyl-[acyl-carrier protein] + 0.0986412 prot_pool -> 3-Oxododecanoyl-[acyl-carrier protein] + Acyl carrier protein + CO2  (cytosol)
   Genes: fabB [b2323]

35. 3-oxoacyl-[acyl-carrier-protein] synthase (n-C14:0), EC 2.3.1.86
   Dodecanoyl-ACP (n-C12:0ACP) + H+ + Malonyl-[acyl-carrier protein] + 0.0986412 prot_pool -> 3-Oxotetradecanoyl-[acyl-carrier protein] + Acyl carrier protein + CO2  (cytosol)
   Genes: fabB [b2323]

36. 3-oxoacyl-[acyl-carrier-protein] synthase (n-C14:0), EC 2.3.1.86
   Dodecanoyl-ACP (n-C12:0ACP) + H+ + Malonyl-[acyl-carrier protein] + 0.0996435 prot_pool -> 3-Oxotetradecanoyl-[acyl-carrier protein] + Acyl carrier protein + CO2  (cytosol)
   Genes: fabF [b1095]

37. 3-oxoacyl-[acyl-carrier-protein] synthase (n-C16:0), EC 2.3.1.86
   H+ + Malonyl-[acyl-carrier protein] + Myristoyl-ACP (n-C14:0ACP) + 0.0986412 prot_pool -> 3-Oxohexadecanoyl-[acyl-carrier protein] + Acyl carrier protein + CO2  (cytosol)
   Genes: fabB [b2323]

38. 3-oxoacyl-[acyl-carrier-protein] synthase (n-C16:0), EC 2.3.1.86
   H+ + Malonyl-[acyl-carrier protein] + Myristoyl-ACP (n-C14:0ACP) + 0.0996435 prot_pool -> 3-Oxohexadecanoyl-[acyl-carrier protein] + Acyl carrier protein + CO2  (cytosol)
   Genes: fabF [b1095]

39. 3-oxoacyl-[acyl-carrier-protein] synthase (n-C18:0), EC 2.3.1.41
   H+ + Malonyl-[acyl-carrier protein] + Palmitoyl-ACP (n-C16:0ACP) + 149.465 prot_pool -> 3-Oxooctadecanoyl-[acyl-carrier protein] + Acyl carrier protein + CO2  (cytosol)
   Genes: fabF [b1095]

40. 3-oxoacyl-[acyl-carrier-protein] synthase (n-C18:0), EC 2.3.1.41
   H+ + Malonyl-[acyl-carrier protein] + Palmitoyl-ACP (n-C16:0ACP) + 147.962 prot_pool -> 3-Oxooctadecanoyl-[acyl-carrier protein] + Acyl carrier protein + CO2  (cytosol)
   Genes: fabB [b2323]

41. 3-oxoacyl-[acyl-carrier-protein] synthase (n-C6:0), EC 2.3.1.86
   Butyryl-ACP (n-C4:0ACP) + H+ + Malonyl-[acyl-carrier protein] + 0.0996435 prot_pool -> 3-Oxohexanoyl-[acyl-carrier protein] + Acyl carrier protein + CO2  (cytosol)
   Genes: fabF [b1095]

42. 3-oxoacyl-[acyl-carrier-protein] synthase (n-C6:0), EC 2.3.1.86
   Butyryl-ACP (n-C4:0ACP) + H+ + Malonyl-[acyl-carrier protein] + 0.0986412 prot_pool -> 3-Oxohexanoyl-[acyl-carrier protein] + Acyl carrier protein + CO2  (cytosol)
   Genes: fabB [b2323]

43. 3-oxoacyl-[acyl-carrier-protein] synthase (n-C8:0), EC 2.3.1.86
   H+ + Hexanoyl-ACP (n-C6:0ACP) + Malonyl-[acyl-carrier protein] + 0.0986412 prot_pool -> 3-Oxooctanoyl-[acyl-carrier protein] + Acyl carrier protein + CO2  (cytosol)
   Genes: fabB [b2323]

44. 3-oxoacyl-[acyl-carrier-protein] synthase (n-C8:0), EC 2.3.1.86
   H+ + Hexanoyl-ACP (n-C6:0ACP) + Malonyl-[acyl-carrier protein] + 0.0996435 prot_pool -> 3-Oxooctanoyl-[acyl-carrier protein] + Acyl carrier protein + CO2  (cytosol)
   Genes: fabF [b1095]

45. Arbutin 6-phosphate glucohydrolase, EC 3.2.1.86
   Arbutin 6-phosphate + H2O + 0.0764444 prot_pool -> D-Glucose 6-phosphate + Hydroquinone  (cytosol)
   Genes: bglA [b2901]

46. Glucose-6-phosphate phosphatase, EC 3.1.3.9, 3.1.3.58
   D-Glucose 6-phosphate + H2O + 0.0761086 prot_pool -> D-Glucose + Phosphate  (cytosol)
   Genes: ybiV [b0822]

47. Glucose-6-phosphate phosphatase, EC 3.1.3.9, 3.1.3.58
   D-Glucose 6-phosphate + H2O + 0.589444 prot_pool -> D-Glucose + Phosphate  (cytosol)
   Genes: yigL [b3826]

48. Glucose-6-phosphate phosphatase, EC 3.1.3.9, 3.1.3.58
   D-Glucose 6-phosphate + H2O + 0.491624 prot_pool -> D-Glucose + Phosphate  (cytosol)
   Genes: hxpA [b2293]

49. Phosphoglucomutase (reversible), EC 5.4.2.2, 5.4.2.8, 5.4.2.5
   D-Glucose 6-phosphate + 0.0145031 prot_pool -> D-Glucose 1-phosphate  (cytosol)
   Genes: yqaB [b2690]

50. Glucose-1-phosphatase, EC 3.1.3.10
   D-Glucose 1-phosphate + H2O + 0.491624 prot_pool -> D-Glucose + Phosphate  (cytosol)
   Genes: hxpA [b2293]

51. Glucose-1-phosphatase, EC 3.1.3.10
   D-Glucose 1-phosphate + H2O + 0.0539696 prot_pool -> D-Glucose + Phosphate  (cytosol)
   Genes: yihX [b3885]

52. Glucose-1-phosphatase, EC 3.1.3.10
   D-Glucose 1-phosphate + H2O + 0.393135 prot_pool -> D-Glucose + Phosphate  (cytosol)
   Genes: yidA [b3697]

53. Glucose-1-phosphate thymidylyltransferase, EC 2.7.7.24
   DTTP + D-Glucose 1-phosphate + H+ + 0.294572 prot_pool -> DTDPglucose + Diphosphate  (cytosol)
   Genes: rfbA [b2039]

54. DTDPglucose 4,6-dehydratase, EC 4.2.1.46
   DTDPglucose + 2.25363 prot_pool -> DTDP-4-dehydro-6-deoxy-D-glucose + H2O  (cytosol)
   Genes: rffG [b3788]

55. DTDPglucose 4,6-dehydratase, EC 4.2.1.46
   DTDPglucose + 2.29921 prot_pool -> DTDP-4-dehydro-6-deoxy-D-glucose + H2O  (cytosol)
   Genes: rfbB [b2041]

56. Glucose-1-phosphate thymidylyltransferase, EC 2.7.7.24
   DTTP + D-Glucose 1-phosphate + H+ + 0.294933 prot_pool -> DTDPglucose + Diphosphate  (cytosol)
   Genes: rffH [b3789]

57. Phosphoglucomutase, EC 5.4.2.2, 5.4.2.8, 5.4.2.5
   D-Glucose 1-phosphate + 2.02534 prot_pool -> D-Glucose 6-phosphate  (cytosol)
   Genes: yqaB [b2690]

58. Phosphoglucomutase (reversible), EC 5.4.2.2, 5.4.2.8, 5.4.2.5
   D-Glucose 6-phosphate + 0.0407321 prot_pool -> D-Glucose 1-phosphate  (cytosol)
   Genes: pgm [b0688]

59. Phosphoglucomutase, EC 5.4.2.2, 5.4.2.8, 5.4.2.5
   D-Glucose 1-phosphate + 5.68821 prot_pool -> D-Glucose 6-phosphate  (cytosol)
   Genes: pgm [b0688]

60. Phosphoglucomutase (reversible), EC 5.4.2.2, 5.4.2.8, 5.4.2.5
   D-Glucose 6-phosphate + 13.0917 prot_pool -> D-Glucose 1-phosphate  (cytosol)
   Genes: ycjU [b1317]

61. Phosphoglucomutase, EC 5.4.2.2, 5.4.2.8, 5.4.2.5
   D-Glucose 1-phosphate + 2.29678 prot_pool -> D-Glucose 6-phosphate  (cytosol)
   Genes: ycjU [b1317]

62. Arbutin 6-phosphate glucohydrolase, EC 3.2.1.86
   Arbutin 6-phosphate + H2O + 0.0734065 prot_pool -> D-Glucose 6-phosphate + Hydroquinone  (cytosol)
   Genes: bglB [b3721]

63. Arbutin 6-phosphate glucohydrolase, EC 3.2.1.86
   Arbutin 6-phosphate + H2O + 0.0744753 prot_pool -> D-Glucose 6-phosphate + Hydroquinone  (cytosol)
   Genes: ascB [b2716]

64. Acid phosphatase (FMN), EC 3.1.3.102, 3.1.3.2
   FMN + H2O + 0.801478 prot_pool -> Phosphate + Riboflavin  (cytosol)
   Genes: yigB [b3812]

65. Flavin reductase, EC 1.5.1.41, 1.5.1.30
   H+ + NADPH + Riboflavin + 1.08798 prot_pool -> NADP+ + Reduced riboflavin  (cytosol)
   Genes: fre [b3844]

66. Flavin reductase, EC 1.5.1.41, 1.5.1.30
   H+ + NADPH + Riboflavin + 32.5934 prot_pool -> NADP+ + Reduced riboflavin  (cytosol)
   Genes: cysJ [b2764] and cysI [b2763]

67. Acid phosphatase (FMN), EC 3.1.3.102, 3.1.3.2
   FMN + H2O + 0.897488 prot_pool -> Phosphate + Riboflavin  (cytosol)
   Genes: cof [b0446]

68. Acid phosphatase (FMN), EC 3.1.3.102, 3.1.3.2
   FMN + H2O + 0.892317 prot_pool -> Phosphate + Riboflavin  (cytosol)
   Genes: ybjI [b0844]

69. Acyl-carrier protein synthase, EC 2.7.8.7
   Apoprotein + CoA + 2.93484 prot_pool -> Acyl carrier protein + H+ + Adenosine 3',5'-bisphosphate  (cytosol)
   Genes: acpS [b2563]

70. Acyl-carrier protein synthase, EC 2.7.8.7
   Apoprotein + CoA + 4.54637 prot_pool -> Acyl carrier protein + H+ + Adenosine 3',5'-bisphosphate  (cytosol)
   Genes: acpT [b3475]

71. 4-aminobenzoate synthase, EC 4.1.3.38
   4-amino-4-deoxychorismate + 2.55665 prot_pool -> 4-Aminobenzoate + H+ + Pyruvate  (cytosol)
   Genes: pabC [b1096]

72. 2-dehydro-3-deoxy-D-arabinonate Aldolase (reversible)
   Glycolaldehyde + Pyruvate + 2.18627 prot_pool -> 2-dehydro-3-deoxy-D-arabinonate  (cytosol)
   Genes: yjhH [b4298]

73. 2-dehydro-3-deoxy-D-arabinonate Aldolase
   2-dehydro-3-deoxy-D-arabinonate + 2.04784 prot_pool -> Glycolaldehyde + Pyruvate  (cytosol)
   Genes: yjhH [b4298]

74. 2-dehydro-3-deoxy-D-arabinonate Aldolase (reversible)
   Glycolaldehyde + Pyruvate + 0.338431 prot_pool -> 2-dehydro-3-deoxy-D-arabinonate  (cytosol)
   Genes: yagE [b0268]

75. 2-dehydro-3-deoxy-D-arabinonate Aldolase
   2-dehydro-3-deoxy-D-arabinonate + 0.338431 prot_pool -> Glycolaldehyde + Pyruvate  (cytosol)
   Genes: yagE [b0268]

76. 2-aceto-2-hydroxybutanoate synthase, EC 2.2.1.6
   2-Oxobutanoate + H+ + Pyruvate + 0.279918 prot_pool -> (S)-2-Aceto-2-hydroxybutanoate + CO2  (cytosol)
   Genes: ilvN [b3670] and ilvB [b3671]

77. 2-aceto-2-hydroxybutanoate synthase, EC 2.2.1.6
   2-Oxobutanoate + H+ + Pyruvate + 0.316749 prot_pool -> (S)-2-Aceto-2-hydroxybutanoate + CO2  (cytosol)
   Genes: ilvI [b0077] and ilvH [b0078]

78. Acetolactate synthase, EC 2.2.1.6
   H+ + 2 Pyruvate + 0.316749 prot_pool -> (S)-2-Acetolactate + CO2  (cytosol)
   Genes: ilvI [b0077] and ilvH [b0078]

79. Acetolactate synthase, EC 2.2.1.6
   H+ + 2 Pyruvate + 0.279918 prot_pool -> (S)-2-Acetolactate + CO2  (cytosol)
   Genes: ilvN [b3670] and ilvB [b3671]

80. L-alanine transaminase (reversible), EC 2.6.1.2
   L-Glutamate + Pyruvate + 0.0929677 prot_pool -> 2-Oxoglutarate + L-Alanine  (cytosol)
   Genes: alaA [b2290]

81. 4-aminobutyrate transaminase, EC 2.6.1.19
   4-Aminobutanoate + 2-Oxoglutarate + 0.268255 prot_pool -> L-Glutamate + Succinic semialdehyde  (cytosol)
   Genes: gabT [b2662]

82. Acetylornithine transaminase (reversible), EC 2.6.1.11
   N-Acetyl-L-glutamate 5-semialdehyde + L-Glutamate + 7.82527 prot_pool -> N2-Acetyl-L-ornithine + 2-Oxoglutarate  (cytosol)
   Genes: astC [b1748]

83. Acetylornithine transaminase, EC 2.6.1.11
   N2-Acetyl-L-ornithine + 2-Oxoglutarate + 7.82527 prot_pool -> N-Acetyl-L-glutamate 5-semialdehyde + L-Glutamate  (cytosol)
   Genes: astC [b1748]

84. Acetylornithine transaminase (reversible), EC 2.6.1.11
   N-Acetyl-L-glutamate 5-semialdehyde + L-Glutamate + 7.84355 prot_pool -> N2-Acetyl-L-ornithine + 2-Oxoglutarate  (cytosol)
   Genes: argD [b3359]

85. Acetylornithine transaminase, EC 2.6.1.11
   N2-Acetyl-L-ornithine + 2-Oxoglutarate + 7.84355 prot_pool -> N-Acetyl-L-glutamate 5-semialdehyde + L-Glutamate  (cytosol)
   Genes: argD [b3359]

86. Acetylornithine transaminase (reversible), EC 2.6.1.11
   N-Acetyl-L-glutamate 5-semialdehyde + L-Glutamate + 8.20341 prot_pool -> N2-Acetyl-L-ornithine + 2-Oxoglutarate  (cytosol)
   Genes: gabT [b2662]

87. Acetylornithine transaminase, EC 2.6.1.11
   N2-Acetyl-L-ornithine + 2-Oxoglutarate + 8.20341 prot_pool -> N-Acetyl-L-glutamate 5-semialdehyde + L-Glutamate  (cytosol)
   Genes: gabT [b2662]

88. Acetylornithine transaminase (reversible), EC 2.6.1.11
   N-Acetyl-L-glutamate 5-semialdehyde + L-Glutamate + 8.01595 prot_pool -> N2-Acetyl-L-ornithine + 2-Oxoglutarate  (cytosol)
   Genes: puuE [b1302]

89. Acetylornithine transaminase, EC 2.6.1.11
   N2-Acetyl-L-ornithine + 2-Oxoglutarate + 8.01595 prot_pool -> N-Acetyl-L-glutamate 5-semialdehyde + L-Glutamate  (cytosol)
   Genes: puuE [b1302]

90. L-alanine transaminase (reversible), EC 2.6.1.2
   L-Glutamate + Pyruvate + 0.0943954 prot_pool -> 2-Oxoglutarate + L-Alanine  (cytosol)
   Genes: alaC [b2379]

91. 4-aminobutyrate transaminase, EC 2.6.1.19
   4-Aminobutanoate + 2-Oxoglutarate + 0.262125 prot_pool -> L-Glutamate + Succinic semialdehyde  (cytosol)
   Genes: puuE [b1302]

92. Aspartate transaminase (reversible), EC 2.6.1.1
   L-Glutamate + Oxaloacetate + 0.0180651 prot_pool -> 2-Oxoglutarate + L-Aspartate  (cytosol)
   Genes: aspC [b0928]

93. L-alanine transaminase, EC 2.6.1.2
   2-Oxoglutarate + L-Alanine + 0.0743742 prot_pool -> L-Glutamate + Pyruvate  (cytosol)
   Genes: alaA [b2290]

94. Aspartate transaminase (reversible), EC 2.6.1.1
   L-Glutamate + Oxaloacetate + 0.0100782 prot_pool -> 2-Oxoglutarate + L-Aspartate  (cytosol)
   Genes: tyrB [b4054]

95. L-alanine transaminase, EC 2.6.1.2
   2-Oxoglutarate + L-Alanine + 0.0755163 prot_pool -> L-Glutamate + Pyruvate  (cytosol)
   Genes: alaC [b2379]

96. Glutamate Decarboxylase, EC 4.1.1.15
   L-Glutamate + H+ + 0.246958 prot_pool -> 4-Aminobutanoate + CO2  (cytosol)
   Genes: gadA [b3517]

97. Glutamate Decarboxylase, EC 4.1.1.15
   L-Glutamate + H+ + 0.588732 prot_pool -> 4-Aminobutanoate + CO2  (cytosol)
   Genes: gadB [b1493]

98. Glutamate dehydrogenase (NADP), EC 1.4.1.13, 1.4.1.3, 1.4.1.4
   L-Glutamate + H2O + NADP+ + 1.7118 prot_pool -> 2-Oxoglutarate + H+ + NADPH + Ammonium  (cytosol)
   Genes: gdhA [b1761]

99. Aspartate transaminase, EC 2.6.1.1
   2-Oxoglutarate + L-Aspartate + 0.0467321 prot_pool -> L-Glutamate + Oxaloacetate  (cytosol)
   Genes: aspC [b0928]

100. Glutamate dehydrogenase (NADP), EC 1.4.1.13, 1.4.1.3, 1.4.1.4
   L-Glutamate + H2O + NADP+ + 0.424177 prot_pool -> 2-Oxoglutarate + H+ + NADPH + Ammonium  (cytosol)
   Genes: gltD [b3213] and gltB [b3212]

101. Aspartate transaminase, EC 2.6.1.1
   2-Oxoglutarate + L-Aspartate + 0.0100782 prot_pool -> L-Glutamate + Oxaloacetate  (cytosol)
   Genes: tyrB [b4054]

102. Leucine transaminase (irreversible), EC 2.6.1.42, 2.6.1.6, 2.6.1.67
   4-Methyl-2-oxopentanoate + L-Glutamate + 0.121417 prot_pool -> 2-Oxoglutarate + L-Leucine  (cytosol)
   Genes: ilvE [b3770]

103. Glutamate dehydrogenase (NADP) (reversible), EC 1.4.1.13, 1.4.1.3, 1.4.1.4
   2-Oxoglutarate + H+ + NADPH + Ammonium + 1.7118 prot_pool -> L-Glutamate + H2O + NADP+  (cytosol)
   Genes: gdhA [b1761]

104. Leucine transaminase (irreversible), EC 2.6.1.42, 2.6.1.6, 2.6.1.67
   4-Methyl-2-oxopentanoate + L-Glutamate + 0.0100782 prot_pool -> 2-Oxoglutarate + L-Leucine  (cytosol)
   Genes: tyrB [b4054]

105. Glutamate dehydrogenase (NADP) (reversible), EC 1.4.1.13, 1.4.1.3, 1.4.1.4
   2-Oxoglutarate + H+ + NADPH + Ammonium + 0.0236399 prot_pool -> L-Glutamate + H2O + NADP+  (cytosol)
   Genes: gltD [b3213] and gltB [b3212]

106. Phenylalanine transaminase (reversible), EC 2.6.1.57, 2.6.1.5, 2.6.1.9, 2.6.1.1
   L-Glutamate + Phenylpyruvate + 0.0100782 prot_pool -> 2-Oxoglutarate + L-Phenylalanine  (cytosol)
   Genes: tyrB [b4054]

107. Phenylalanine transaminase, EC 2.6.1.57, 2.6.1.5, 2.6.1.9, 2.6.1.1
   2-Oxoglutarate + L-Phenylalanine + 0.0100782 prot_pool -> L-Glutamate + Phenylpyruvate  (cytosol)
   Genes: tyrB [b4054]

108. Phenylalanine transaminase (reversible), EC 2.6.1.57, 2.6.1.5, 2.6.1.9, 2.6.1.1
   L-Glutamate + Phenylpyruvate + 0.0180651 prot_pool -> 2-Oxoglutarate + L-Phenylalanine  (cytosol)
   Genes: aspC [b0928]

109. Phenylalanine transaminase, EC 2.6.1.57, 2.6.1.5, 2.6.1.9, 2.6.1.1
   2-Oxoglutarate + L-Phenylalanine + 0.0100863 prot_pool -> L-Glutamate + Phenylpyruvate  (cytosol)
   Genes: aspC [b0928]

110. Phenylalanine transaminase (reversible), EC 2.6.1.57, 2.6.1.5, 2.6.1.9, 2.6.1.1
   L-Glutamate + Phenylpyruvate + 0.121417 prot_pool -> 2-Oxoglutarate + L-Phenylalanine  (cytosol)
   Genes: ilvE [b3770]

111. Phenylalanine transaminase, EC 2.6.1.57, 2.6.1.5, 2.6.1.9, 2.6.1.1
   2-Oxoglutarate + L-Phenylalanine + 0.121417 prot_pool -> L-Glutamate + Phenylpyruvate  (cytosol)
   Genes: ilvE [b3770]

112. Succinyldiaminopimelate transaminase (reversible), EC 2.6.1.17
   L-Glutamate + N-Succinyl-2-L-amino-6-oxoheptanedioate + 1.66899 prot_pool -> 2-Oxoglutarate + N-Succinyl-LL-2,6-diaminoheptanedioate  (cytosol)
   Genes: argD [b3359]

113. Succinyldiaminopimelate transaminase, EC 2.6.1.17
   2-Oxoglutarate + N-Succinyl-LL-2,6-diaminoheptanedioate + 1.66899 prot_pool -> L-Glutamate + N-Succinyl-2-L-amino-6-oxoheptanedioate  (cytosol)
   Genes: argD [b3359]

114. Succinyldiaminopimelate transaminase (reversible), EC 2.6.1.17
   L-Glutamate + N-Succinyl-2-L-amino-6-oxoheptanedioate + 1.70568 prot_pool -> 2-Oxoglutarate + N-Succinyl-LL-2,6-diaminoheptanedioate  (cytosol)
   Genes: puuE [b1302]

115. Succinyldiaminopimelate transaminase, EC 2.6.1.17
   2-Oxoglutarate + N-Succinyl-LL-2,6-diaminoheptanedioate + 1.70568 prot_pool -> L-Glutamate + N-Succinyl-2-L-amino-6-oxoheptanedioate  (cytosol)
   Genes: puuE [b1302]

116. Succinyldiaminopimelate transaminase (reversible), EC 2.6.1.17
   L-Glutamate + N-Succinyl-2-L-amino-6-oxoheptanedioate + 1.6651 prot_pool -> 2-Oxoglutarate + N-Succinyl-LL-2,6-diaminoheptanedioate  (cytosol)
   Genes: astC [b1748]

117. Succinyldiaminopimelate transaminase, EC 2.6.1.17
   2-Oxoglutarate + N-Succinyl-LL-2,6-diaminoheptanedioate + 1.6651 prot_pool -> L-Glutamate + N-Succinyl-2-L-amino-6-oxoheptanedioate  (cytosol)
   Genes: astC [b1748]

118. Succinyldiaminopimelate transaminase (reversible), EC 2.6.1.17
   L-Glutamate + N-Succinyl-2-L-amino-6-oxoheptanedioate + 1.74557 prot_pool -> 2-Oxoglutarate + N-Succinyl-LL-2,6-diaminoheptanedioate  (cytosol)
   Genes: gabT [b2662]

119. Succinyldiaminopimelate transaminase, EC 2.6.1.17
   2-Oxoglutarate + N-Succinyl-LL-2,6-diaminoheptanedioate + 1.74557 prot_pool -> L-Glutamate + N-Succinyl-2-L-amino-6-oxoheptanedioate  (cytosol)
   Genes: gabT [b2662]

120. Succinyldiaminopimelate transaminase (reversible), EC 2.6.1.17
   L-Glutamate + N-Succinyl-2-L-amino-6-oxoheptanedioate + 1.51707 prot_pool -> 2-Oxoglutarate + N-Succinyl-LL-2,6-diaminoheptanedioate  (cytosol)
   Genes: serC [b0907]

121. Succinyldiaminopimelate transaminase, EC 2.6.1.17
   2-Oxoglutarate + N-Succinyl-LL-2,6-diaminoheptanedioate + 1.51707 prot_pool -> L-Glutamate + N-Succinyl-2-L-amino-6-oxoheptanedioate  (cytosol)
   Genes: serC [b0907]

122. Tyrosine transaminase (reversible), EC 2.6.1.57, 2.6.1.5, 2.6.1.9, 2.6.1.1
   3-(4-Hydroxyphenyl)pyruvate + L-Glutamate + 0.0100782 prot_pool -> 2-Oxoglutarate + L-Tyrosine  (cytosol)
   Genes: tyrB [b4054]

123. Tyrosine transaminase, EC 2.6.1.57, 2.6.1.5, 2.6.1.9, 2.6.1.1
   2-Oxoglutarate + L-Tyrosine + 0.0100782 prot_pool -> 3-(4-Hydroxyphenyl)pyruvate + L-Glutamate  (cytosol)
   Genes: tyrB [b4054]

124. Tyrosine transaminase (reversible), EC 2.6.1.57, 2.6.1.5, 2.6.1.9, 2.6.1.1
   3-(4-Hydroxyphenyl)pyruvate + L-Glutamate + 0.0180651 prot_pool -> 2-Oxoglutarate + L-Tyrosine  (cytosol)
   Genes: aspC [b0928]

125. Tyrosine transaminase, EC 2.6.1.57, 2.6.1.5, 2.6.1.9, 2.6.1.1
   2-Oxoglutarate + L-Tyrosine + 0.0242072 prot_pool -> 3-(4-Hydroxyphenyl)pyruvate + L-Glutamate  (cytosol)
   Genes: aspC [b0928]

126. Tyrosine transaminase (reversible), EC 2.6.1.57, 2.6.1.5, 2.6.1.9, 2.6.1.1
   3-(4-Hydroxyphenyl)pyruvate + L-Glutamate + 0.121417 prot_pool -> 2-Oxoglutarate + L-Tyrosine  (cytosol)
   Genes: ilvE [b3770]

127. Tyrosine transaminase, EC 2.6.1.57, 2.6.1.5, 2.6.1.9, 2.6.1.1
   2-Oxoglutarate + L-Tyrosine + 0.121417 prot_pool -> 3-(4-Hydroxyphenyl)pyruvate + L-Glutamate  (cytosol)
   Genes: ilvE [b3770]

128. Pyruvate formate lyase, EC 2.3.1.54
   CoA + Pyruvate + 2.46443 prot_pool -> Acetyl-CoA + Formate  (cytosol)
   Genes: pflA [b0902] and pflB [b0903]

129. Acetyl-CoA:acetoacetyl-CoA transferase, EC 2.8.3.9, 2.8.3.8
   Acetoacetate + Acetyl-CoA + 0.048912 prot_pool -> Acetoacetyl-CoA + Acetate  (cytosol)
   Genes: atoA [b2222] and atoD [b2221]

130. Acetyl-CoA C-acetyltransferase (reversible), EC 2.3.1.9
   Acetoacetyl-CoA + CoA + 0.050834 prot_pool -> 2 Acetyl-CoA  (cytosol)
   Genes: atoB [b2224]

131. Acetyl-CoA:acetoacetyl-CoA transferase, EC 2.8.3.9, 2.8.3.8
   Acetoacetate + Acetyl-CoA + 0.0605661 prot_pool -> Acetoacetyl-CoA + Acetate  (cytosol)
   Genes: ydiF [b1694]

132. Acetyl-CoA C-acetyltransferase (reversible), EC 2.3.1.9
   Acetoacetyl-CoA + CoA + 2.58506e-06 prot_pool -> 2 Acetyl-CoA  (cytosol)
   Genes: fadI [b2342]

133. Acetyl-CoA C-acetyltransferase, EC 2.3.1.9
   2 Acetyl-CoA + 1.72444 prot_pool -> Acetoacetyl-CoA + CoA  (cytosol)
   Genes: atoB [b2224]

134. Acetyl-CoA C-acetyltransferase (reversible), EC 2.3.1.9
   Acetoacetyl-CoA + CoA + 0.631339 prot_pool -> 2 Acetyl-CoA  (cytosol)
   Genes: fadA [b3845]

135. Acetyl-CoA C-acetyltransferase, EC 2.3.1.9
   2 Acetyl-CoA + 12.3098 prot_pool -> Acetoacetyl-CoA + CoA  (cytosol)
   Genes: fadI [b2342]

136. 3-hydroxyacyl-CoA dehydrogenase (acetoacetyl-CoA), EC 1.1.1.35
   Acetoacetyl-CoA + H+ + NADH + 0.0578781 prot_pool -> (S)-3-Hydroxybutanoyl-CoA + NAD+  (cytosol)
   Genes: fadB [b3846]

137. 3-hydroxyacyl-CoA dehydratase (3-hydroxybutanoyl-CoA), EC 4.2.1.150, 4.2.1.17, 4.2.1.55
   (S)-3-Hydroxybutanoyl-CoA + 0.00314328 prot_pool -> Crotonoyl-CoA + H2O  (cytosol)
   Genes: fadJ [b2341]

138. 3-hydroxyacyl-CoA dehydratase (3-hydroxybutanoyl-CoA) (reversible), EC 4.2.1.150, 4.2.1.17, 4.2.1.55
   Crotonoyl-CoA + H2O + 1.12678 prot_pool -> (S)-3-Hydroxybutanoyl-CoA  (cytosol)
   Genes: fadJ [b2341]

139. 3-hydroxyacyl-CoA dehydratase (3-hydroxybutanoyl-CoA), EC 4.2.1.150, 4.2.1.17, 4.2.1.55
   (S)-3-Hydroxybutanoyl-CoA + 0.00324614 prot_pool -> Crotonoyl-CoA + H2O  (cytosol)
   Genes: fadB [b3846]

140. 3-hydroxyacyl-CoA dehydratase (3-hydroxybutanoyl-CoA) (reversible), EC 4.2.1.150, 4.2.1.17, 4.2.1.55
   Crotonoyl-CoA + H2O + 1.16365 prot_pool -> (S)-3-Hydroxybutanoyl-CoA  (cytosol)
   Genes: fadB [b3846]

141. 3-hydroxyacyl-CoA dehydrogenase (acetoacetyl-CoA) (reversible), EC 1.1.1.35
   (S)-3-Hydroxybutanoyl-CoA + NAD+ + 1.47396 prot_pool -> Acetoacetyl-CoA + H+ + NADH  (cytosol)
   Genes: fadB [b3846]

142. 3-hydroxyacyl-CoA dehydrogenase (acetoacetyl-CoA), EC 1.1.1.35
   Acetoacetyl-CoA + H+ + NADH + 0.000470525 prot_pool -> (S)-3-Hydroxybutanoyl-CoA + NAD+  (cytosol)
   Genes: fadJ [b2341]

143. 3-hydroxyacyl-CoA dehydrogenase (acetoacetyl-CoA) (reversible), EC 1.1.1.35
   (S)-3-Hydroxybutanoyl-CoA + NAD+ + 1.42726 prot_pool -> Acetoacetyl-CoA + H+ + NADH  (cytosol)
   Genes: fadJ [b2341]

144. Acetyl-CoA C-acetyltransferase, EC 2.3.1.9
   2 Acetyl-CoA + 0.631339 prot_pool -> Acetoacetyl-CoA + CoA  (cytosol)
   Genes: fadA [b3845]

145. Acetyl-CoA C-acyltransferase (butanoyl-CoA) (r), EC 2.3.1.9, 2.3.1.16
   Acetyl-CoA + Butanoyl-CoA + 6.15489 prot_pool -> 3-Oxohexanoyl-CoA + CoA  (cytosol)
   Genes: fadI [b2342]

146. Acetyl-CoA C-acyltransferase (butanoyl-CoA) (r) (reversible), EC 2.3.1.9, 2.3.1.16
   3-Oxohexanoyl-CoA + CoA + 0.00433375 prot_pool -> Acetyl-CoA + Butanoyl-CoA  (cytosol)
   Genes: fadI [b2342]

147. Acetyl-CoA C-acyltransferase (butanoyl-CoA) (r), EC 2.3.1.9, 2.3.1.16
   Acetyl-CoA + Butanoyl-CoA + 0.631339 prot_pool -> 3-Oxohexanoyl-CoA + CoA  (cytosol)
   Genes: fadA [b3845]

148. Acetyl-CoA C-acyltransferase (butanoyl-CoA) (r) (reversible), EC 2.3.1.9, 2.3.1.16
   3-Oxohexanoyl-CoA + CoA + 0.631339 prot_pool -> Acetyl-CoA + Butanoyl-CoA  (cytosol)
   Genes: fadA [b3845]

149. Acetyl-CoA C-acyltransferase (hexanoyl-CoA) (r), EC 2.3.1.9
   Acetyl-CoA + Hexanoyl-CoA (n-C6:0CoA) + 6.15489 prot_pool -> 3-Oxooctanoyl-CoA + CoA  (cytosol)
   Genes: fadI [b2342]

150. Acetyl-CoA C-acyltransferase (hexanoyl-CoA) (r) (reversible), EC 2.3.1.9
   3-Oxooctanoyl-CoA + CoA + 0.00433375 prot_pool -> Acetyl-CoA + Hexanoyl-CoA (n-C6:0CoA)  (cytosol)
   Genes: fadI [b2342]

151. Acetyl-CoA C-acyltransferase (hexanoyl-CoA) (r), EC 2.3.1.9
   Acetyl-CoA + Hexanoyl-CoA (n-C6:0CoA) + 0.631339 prot_pool -> 3-Oxooctanoyl-CoA + CoA  (cytosol)
   Genes: fadA [b3845]

152. Acetyl-CoA C-acyltransferase (hexanoyl-CoA) (r) (reversible), EC 2.3.1.9
   3-Oxooctanoyl-CoA + CoA + 0.631339 prot_pool -> Acetyl-CoA + Hexanoyl-CoA (n-C6:0CoA)  (cytosol)
   Genes: fadA [b3845]

153. Acetyl-CoA C-acyltransferase (octanoyl-CoA) (r), EC 2.3.1.9, 2.3.1.16
   Acetyl-CoA + Octanoyl-CoA (n-C8:0CoA) + 6.15489 prot_pool -> 3-Oxodecanoyl-CoA + CoA  (cytosol)
   Genes: fadI [b2342]

154. Acetyl-CoA C-acyltransferase (octanoyl-CoA) (r) (reversible), EC 2.3.1.9, 2.3.1.16
   3-Oxodecanoyl-CoA + CoA + 0.00433375 prot_pool -> Acetyl-CoA + Octanoyl-CoA (n-C8:0CoA)  (cytosol)
   Genes: fadI [b2342]

155. Acetyl-CoA C-acyltransferase (octanoyl-CoA) (r), EC 2.3.1.9, 2.3.1.16
   Acetyl-CoA + Octanoyl-CoA (n-C8:0CoA) + 0.631339 prot_pool -> 3-Oxodecanoyl-CoA + CoA  (cytosol)
   Genes: fadA [b3845]

156. Acetyl-CoA C-acyltransferase (octanoyl-CoA) (r) (reversible), EC 2.3.1.9, 2.3.1.16
   3-Oxodecanoyl-CoA + CoA + 0.631339 prot_pool -> Acetyl-CoA + Octanoyl-CoA (n-C8:0CoA)  (cytosol)
   Genes: fadA [b3845]

157. Acetyl-CoA C-acyltransferase (decanoyl-CoA) (r), EC 2.3.1.9
   Acetyl-CoA + Decanoyl-CoA (n-C10:0CoA) + 0.631339 prot_pool -> 3-Oxododecanoyl-CoA + CoA  (cytosol)
   Genes: fadA [b3845]

158. Acetyl-CoA C-acyltransferase (decanoyl-CoA) (r) (reversible), EC 2.3.1.9
   3-Oxododecanoyl-CoA + CoA + 0.631339 prot_pool -> Acetyl-CoA + Decanoyl-CoA (n-C10:0CoA)  (cytosol)
   Genes: fadA [b3845]